Cholesterol metabolism in Helicobacter pylori Hp P 23
Subsystem of AGORA2 Helicobacter pylori Hp P 23, a genome-scale metabolic model of Helicobacter pylori Hp P 23, version 2.01. It holds 3 reactions and 2 genes.
Reactions are grouped by the subsystem they have in other AGORA2 strains.

reaction | equation | compartment | EC | gene rule | PMID
DMATT: Dimethylallyltranstransferase | Dimethylallyl diphosphate + Isopentenyl diphosphate => Geranyl diphosphate + Diphosphate | cytoplasm | 2.5.1.1 | AYS43_RS06180 and unknown genes | -
GRTT: Geranyltranstransferase | Geranyl diphosphate + Isopentenyl diphosphate => Farnesyl diphosphate + Diphosphate | cytoplasm | 2.5.1.10 | (AYS43_RS06180 and unknown genes or AYS43_RS06180 | -
FT: Farnesyltranstransferase (Trans, Trans, Cis-Geranylgeranyl Diphosphate-Generating) | Farnesyl diphosphate + Isopentenyl diphosphate => Diphosphate + trans,trans,cis-Geranylgeranyl diphosphate | cytoplasm | 2.5.1.- | AYS43_RS02290 | -